A KEGG organism pathway
Organism: Bifidobacterium longum subsp. infantis 157F (Prokaryotes > Bacteria > Actinomycetota > Bifidobacterium)
Genes are placed on KEGG's reference pathway by orthology. The organism may not use every step.

## Reaction sequence 1
Step 1: Pyruvate => (S)-2-Acetolactate. (S)-2-Acetolactate + CO2 <=> 2 Pyruvate (R00226, EC 2.2.1.6). Catalysed by acetolactate synthase I/II/III large subunit: BLIF_0308; acetolactate synthase I/III small subunit: BLIF_0307.
Step 2: (S)-2-Acetolactate <=> 3-Hydroxy-3-methyl-2-oxobutanoic acid (R05071, EC 1.1.1.86). Catalysed by ketol-acid reductoisomerase: BLIF_0100, BLIF_0101.
Step 3: 3-Hydroxy-3-methyl-2-oxobutanoic acid <=> (R)-2,3-Dihydroxy-3-methylbutanoate. (R)-2,3-Dihydroxy-3-methylbutanoate + NADP+ <=> 3-Hydroxy-3-methyl-2-oxobutanoic acid + NADPH + H+ (R04440, EC 1.1.1.86). Catalysed by ketol-acid reductoisomerase: BLIF_0100, BLIF_0101.
- Alternative to steps 2-3: (S)-2-Acetolactate => (R)-2,3-Dihydroxy-3-methylbutanoate. (R)-2,3-Dihydroxy-3-methylbutanoate + NADP+ <=> (S)-2-Acetolactate + NADPH + H+ (R04439, EC 1.1.1.86). Catalysed by ketol-acid reductoisomerase: BLIF_0100, BLIF_0101.
Step 4: (R)-2,3-Dihydroxy-3-methylbutanoate => 3-Methyl-2-oxobutanoic acid. (R)-2,3-Dihydroxy-3-methylbutanoate <=> 3-Methyl-2-oxobutanoic acid + H2O (R04441, EC 4.2.1.9). Catalysed by dihydroxy-acid dehydratase: BLIF_1520.
Step 5: 3-Methyl-2-oxobutanoic acid => L-Valine. L-Valine + 2-Oxoglutarate <=> 3-Methyl-2-oxobutanoic acid + L-Glutamate (R01214, EC 2.6.1.42). Catalysed by branched-chain amino acid aminotransferase: BLIF_0803.
Step 6: New starting compound: 2-Oxobutanoate => (S)-2-Aceto-2-hydroxybutanoate. Pyruvate + 2-Oxobutanoate <=> (S)-2-Aceto-2-hydroxybutanoate + CO2 (R08648, EC 2.2.1.6). Catalysed by acetolactate synthase I/II/III large subunit: BLIF_0308; acetolactate synthase I/III small subunit: BLIF_0307.
Step 7: (S)-2-Aceto-2-hydroxybutanoate <=> (R)-3-Hydroxy-3-methyl-2-oxopentanoate (R05069, EC 1.1.1.86). Catalysed by ketol-acid reductoisomerase: BLIF_0100, BLIF_0101.
Step 8: (R)-3-Hydroxy-3-methyl-2-oxopentanoate <=> (R)-2,3-Dihydroxy-3-methylpentanoate. (R)-2,3-Dihydroxy-3-methylpentanoate + NADP+ <=> (R)-3-Hydroxy-3-methyl-2-oxopentanoate + NADPH + H+ (R05068, EC 1.1.1.86). Catalysed by ketol-acid reductoisomerase: BLIF_0100, BLIF_0101.
Step 9: (R)-2,3-Dihydroxy-3-methylpentanoate => (S)-3-Methyl-2-oxopentanoic acid. (R)-2,3-Dihydroxy-3-methylpentanoate <=> (S)-3-Methyl-2-oxopentanoic acid + H2O (R05070, EC 4.2.1.9). Catalysed by dihydroxy-acid dehydratase: BLIF_1520.
Step 10: (S)-3-Methyl-2-oxopentanoic acid => L-Isoleucine. L-Isoleucine + 2-Oxoglutarate <=> (S)-3-Methyl-2-oxopentanoic acid + L-Glutamate (R02199, EC 2.6.1.42). Catalysed by branched-chain amino acid aminotransferase: BLIF_0803.

## Reaction sequence 2
Step 1: 3-Methyl-2-oxobutanoic acid + Acetyl-CoA => alpha-Isopropylmalate. alpha-Isopropylmalate + CoA <=> Acetyl-CoA + 3-Methyl-2-oxobutanoic acid + H2O (R01213, EC 2.3.3.13). Catalysed by 2-isopropylmalate synthase: BLIF_0138.
Step 2: alpha-Isopropylmalate <=> (2R,3S)-3-Isopropylmalate. alpha-Isopropylmalate <=> 2-Isopropylmaleate + H2O (R03968, EC 4.2.1.33). Catalysed by 3-isopropylmalate/(R)-2-methylmalate dehydratase large subunit: BLIF_1846; 3-isopropylmalate/(R)-2-methylmalate dehydratase small subunit: BLIF_1845. Then: (2R,3S)-3-Isopropylmalate <=> 2-Isopropylmaleate + H2O (R04001, EC 4.2.1.33). Catalysed by 3-isopropylmalate/(R)-2-methylmalate dehydratase large subunit: BLIF_1846; 3-isopropylmalate/(R)-2-methylmalate dehydratase small subunit: BLIF_1845.
Step 3: (2R,3S)-3-Isopropylmalate => 4-Methyl-2-oxopentanoate. (2R,3S)-3-Isopropylmalate + NAD+ <=> (2S)-2-Isopropyl-3-oxosuccinate + NADH + H+ (R04426, EC 1.1.1.85). Catalysed by 3-isopropylmalate dehydrogenase: BLIF_0408. Then: 4-Methyl-2-oxopentanoate + CO2 <=> (2S)-2-Isopropyl-3-oxosuccinate (R01652). Non-enzymatic.

## Reaction sequence 3 (genes listed for only part of it)
Step 1: Pyruvate => (R)-2-Methylmalate. Reaction R07399. No gene is listed for this step.
Step 2: (R)-2-Methylmalate => 2-Methylmaleate. (R)-2-Methylmalate <=> 2-Methylmaleate + H2O (R03896, EC 4.2.1.35). Catalysed by 3-isopropylmalate/(R)-2-methylmalate dehydratase large subunit: BLIF_1846; 3-isopropylmalate/(R)-2-methylmalate dehydratase small subunit: BLIF_1845.
Step 3: 2-Methylmaleate => D-erythro-3-Methylmalate. 2-Methylmaleate + H2O <=> D-erythro-3-Methylmalate (R03898, EC 4.2.1.35). Catalysed by 3-isopropylmalate/(R)-2-methylmalate dehydratase large subunit: BLIF_1846; 3-isopropylmalate/(R)-2-methylmalate dehydratase small subunit: BLIF_1845.
Step 4: D-erythro-3-Methylmalate => 2-Oxobutanoate. 2-Oxobutanoate + CO2 + NADH + H+ <=> D-erythro-3-Methylmalate + NAD+ (R00994, EC 1.1.1.85). Catalysed by 3-isopropylmalate dehydrogenase: BLIF_0408.

## Further reactions
- L-Threonine => 2-Oxobutanoate. L-Threonine <=> 2-Oxobutanoate + Ammonia (R00996, EC 4.3.1.19). Catalysed by threonine dehydratase: BLIF_1935.
- 3-Methyl-2-oxobutanoic acid <=> L-Valine. L-Valine + Pyruvate <=> 3-Methyl-2-oxobutanoic acid + L-Alanine (R01215, EC 2.6.1.66). Catalysed by alanine-synthesizing transaminase: BLIF_1090.
- L-Leucine <=> 4-Methyl-2-oxopentanoate. L-Leucine + 2-Oxoglutarate <=> 4-Methyl-2-oxopentanoate + L-Glutamate (R01090, EC 2.6.1.42). Catalysed by branched-chain amino acid aminotransferase: BLIF_0803.

Name of this pathway: Valine, leucine and isoleucine biosynthesis - Bifidobacterium longum subsp. infantis 157F
KEGG pathway blf00290
Class: Metabolism > Amino acid metabolism

## Modules complete in this genome
- Valine/isoleucine biosynthesis, pyruvate => valine / 2-oxobutanoate => isoleucine (M00019)
- Isoleucine biosynthesis, threonine => 2-oxobutanoate => isoleucine (M00570)
- Leucine biosynthesis, 2-oxoisovalerate => 2-oxoisocaproate (M00432)
